Murein Biosynthesis in Vibrio alginolyticus RM 24 2
Subsystem of EMBL GEMs Vibrio alginolyticus RM 24 2, a genome-scale metabolic model of Vibrio alginolyticus RM 24 2. It holds 13 reactions and 8 genes.
The model file names no subsystems; reactions are grouped by the subsystem or pathway that their identifiers have in BiGG, VMH, KEGG or MetaCyc, so a group may be only a fragment of its pathway.

- N-Acetyl-D-mannosamine + H2O + Phosphoenolpyruvate → N-Acetylneuraminate + Phosphate in the cytosol. N-Acetylneuraminate pyruvate-lyase (EC 2.5.1.56), encoded by WP_053309687.1.
- H2O + Two linked disacharide pentapeptide and tripeptide murein units (uncrosslinked, middle of chain) → D-Alanine + Two linked disacharide tetrapeptide and tripeptide murein units (uncrosslinked, middle of chain) in the periplasm. Murein D,D-carboxypeptidase (murein5p3p) (periplasm) (EC 3.4.16.4), encoded by WP_053310278.1 or WP_053311275.1.
- H2O + Two linked disacharide tetrapeptide and tripeptide murein units (uncrosslinked, middle of chain) → D-Alanine + Two linked disacharide tripeptide murein units (uncrosslinked, middle of chain) in the periplasm. Murein L,D-carboxypeptidase (murein4p3p) (periplasm) (EC 3.4.17.13), no gene assigned.
- 2 Undecaprenyl-diphospho-N-acetylmuramoyl-(N-acetylglucosamine)-L-ala-D-glu-meso-2,6-diaminopimeloyl-D-ala-D-ala [cytosol] → 2 H+ [cytosol] + 2 Undecaprenyl diphosphate [cytosol] + Two linked disacharide pentapeptide murein units (uncrosslinked, middle of chain) [periplasm]. Murein polymerizing transglycosylase, encoded by WP_053309569.1 or WP_053311308.1 or (WP_053309569.1 and WP_080996386.1) or (WP_053311308.1 and WP_080996386.1).
- Two linked disacharide pentapeptide murein units (uncrosslinked, middle of chain) → D-Alanine + Two disacharide linked murein units, pentapeptide crosslinked tetrapeptide (A2pm->D-ala) (middle of chain) in the periplasm. Murein crosslinking transpeptidase 1A:(A2pm->D-ala) (periplasm), encoded by WP_053309569.1 or WP_053310275.1 or WP_053310776.1 or WP_053311308.1.
- H2O + Two disacharide linked murein units, pentapeptide crosslinked tetrapeptide (A2pm->D-ala) (middle of chain) → D-Alanine + Two disacharide linked murein units, tetrapeptide corsslinked tetrapeptide (A2pm->D-ala) (middle of chain) in the periplasm. Murein D,D-carboxypeptidase (murein5px4p) (periplasm) (EC 3.4.16.4), encoded by WP_053310278.1 or WP_053311275.1.
- H2O + Two disacharide linked murein units, pentapeptide crosslinked tetrapeptide (A2pm->D-ala) (middle of chain) → D-Alanyl-D-alanine + Two disacharide linked murein units, tripeptide crosslinked tetrapeptide (A2pm->D-ala) (middle of chain) in the periplasm. Murein L,D-carboxypeptidase (murein5px4p) (periplasm) (EC 3.4.17.13), no gene assigned.
- Two linked disacharide pentapeptide murein units (uncrosslinked, middle of chain) → D-Alanyl-D-alanine + Two disacharide linked murein units, pentapeptide corsslinked tripeptide (A2pm->A2pm) (middle of chain) in the periplasm. Murein crosslinking transpeptidase 1B:(A2pm->A2pm) (periplasm), encoded by WP_053309569.1 or WP_053311308.1.
- H2O + Two linked disacharide pentapeptide murein units (uncrosslinked, middle of chain) → D-Alanine + Two linked disacharide pentapeptide and tetrapeptide murein units (uncrosslinked, middle of chain) in the periplasm. Murein D,D-carboxypeptidase (murein5p5p) (periplasm) (EC 3.4.16.4), encoded by WP_053310278.1 or WP_053311275.1.
- H2O + Two linked disacharide pentapeptide and tetrapeptide murein units (uncrosslinked, middle of chain) → D-Alanine + Two linked disacharide tetrapeptide murein units (uncrosslinked, middle of chain) in the periplasm. Murein D,D-carboxypeptidase (murein5p4p) (periplasm) (EC 3.4.16.4), encoded by WP_053310278.1 or WP_053311275.1.
- Undecaprenyl-diphospho-N-acetylmuramoyl-(N-acetylglucosamine)-L-ala-D-glu-meso-2,6-diaminopimeloyl-D-ala-D-ala [cytosol] + Two linked disacharide pentapeptide murein units (uncrosslinked, middle of chain) [periplasm] → H+ [cytosol] + Undecaprenyl diphosphate [cytosol] + Three linked disacharide pentapeptide murein units (uncrosslinked, middle of chain) [periplasm]. Murein polymerizing transglycosylase 2 (three linked units), encoded by WP_053309569.1 or WP_053311308.1 or (WP_053309569.1 and WP_080996386.1) or (WP_053311308.1 and WP_080996386.1).
- Three linked disacharide pentapeptide murein units (uncrosslinked, middle of chain) → 2 D-Alanine + Three disacharide linked murein units (pentapeptide crosslinked tetrapeptide (A2pm->D-ala) tetrapeptide corsslinked tetrapeptide (A2pm->D-ala)) (middle of chain) in the periplasm. Murein crosslinking transpeptidase 1A:(A2pm->D-ala) (periplasm), encoded by WP_053309569.1 or WP_053310275.1 or WP_053310776.1 or WP_053311308.1.
- H2O + Three disacharide linked murein units (pentapeptide crosslinked tetrapeptide (A2pm->D-ala) tetrapeptide corsslinked tetrapeptide (A2pm->D-ala)) (middle of chain) → D-Alanine + Three disacharide linked murein units (tetrapeptide crosslinked tetrapeptide (A2pm->D-ala) & tetrapeptide corsslinked tetrapeptide (A2pm->D-ala)) (middle of chain) in the periplasm. Murein D,D-carboxypeptidase (murein5px4px4p) (periplasm) (EC 3.4.16.4), encoded by WP_053310278.1 or WP_053311275.1.

Genes: WP_053309687.1, WP_053309569.1, WP_053310275.1, WP_053310776.1, WP_053311308.1, WP_053310278.1, WP_053311275.1, WP_080996386.1